Pathway: ABC transporters - Pseudomonas aeruginosa LESB58
KEGG pathway pag02010
Organism: Pseudomonas aeruginosa LESB58 (Prokaryotes > Bacteria > other Gammaproteobacteria > Pseudomonas)
The steps and any description are KEGG's general ones. This genome's genes are matched to them by orthology.
Class: Environmental Information Processing > Membrane transport

The ATP-binding cassette (ABC) transporters form one of the largest known protein families, and are widespread in bacteria, archaea, and eukaryotes. They couple ATP hydrolysis to active transport of a wide variety of substrates such as ions, sugars, lipids, sterols, peptides, proteins, and drugs. The structure of a prokaryotic ABC transporter usually consists of three components; typically two integral membrane proteins each having six transmembrane segments, two peripheral proteins that bind and hydrolyze ATP, and a periplasmic (or lipoprotein) substrate-binding protein. Many of the genes for the three components form operons as in fact observed in many bacterial and archaeal genomes. On the other hand, in a typical eukaryotic ABC transporter, the membrane spanning protein and the ATP-binding protein are fused, forming a multi-domain protein with the membrane-spanning domain (MSD) and the nucleotide-binding domain (NBD).

## Interactions and regulation (reference wiring, genes placed by orthology)
Key: -> activation, -| inhibition, => induced expression, =| repressed expression, --- binding, -+- dissociation, ..> indirect effect, -/- lost interaction, ... state change.
Sulfate/Thiosulfate is linked to the complex of cysA + cysW + cysT + cysP (relation type not given)
Orthophosphate is linked to the complex of pstB + pstA + pstC + pstS/PLES_27461 [pstS] (relation type not given)
L-Lysine/L-Arginine/L-Ornithine is linked to the complex of hisQ + hisM + hisP (relation type not given)
Orthophosphoric monoester is linked to the complex of phnC/PLES_17511 [phnC] + phnE/PLES_17491 [phnE]/PLES_17501 [phnE] + PLES_16771 [phnD]/PLES_17521 [phnD] (relation type not given)
L-Histidine is linked to the complex of hisP + hisQ + hisM + hisJ (relation type not given)
Lipopolysaccharide is linked to the complex of wzt + wzm/PLES_24261 [wzm] (relation type not given)
Taurine is linked to the complex of PLES_10391 [tauB] + PLES_10401 [tauC] + PLES_10381 [tauA] (relation type not given)
Alkanesulfonate is linked to the complex of PLES_01851 [ssuB] group (PLES_01851 [ssuB], PLES_16131 [ssuB], PLES_16181 [ssuB], PLES_29961 [ssuB], PLES_30101 [ssuB]) + PLES_01861 [ssuC] group (PLES_01861 [ssuC], PLES_16121 [ssuC], PLES_16171 [ssuC], PLES_29971 [ssuC], PLES_30091 [ssuC]) + PLES_01871 [ssuA] group (PLES_01871 [ssuA], PLES_16111 [ssuA], PLES_16151 [ssuA], PLES_25711 [ssuA], PLES_25741 [ssuA], PLES_25751 [ssuA], PLES_25761 [ssuA], PLES_29951 [ssuA], PLES_30081 [ssuA]) (relation type not given)
L-Glutamate/L-Aspartate is linked to the complex of PLES_38421 [gltL] + PLES_38401 [gltJ] + PLES_38411 [gltK] + PLES_38391 [gltI] (relation type not given)
Spermidine/Putrescine is linked to the complex of potA/PLES_03221 [potA] + potB/PLES_03211 [potB] + potC/PLES_03201 [potC] + potD/PLES_03191 [potD] (relation type not given)
Fe3+ is linked to the complex of PLES_14951 [afuC] + PLES_56101 [afuB] + PLES_56111 [afuA] (relation type not given)
Molybdate is linked to the complex of modC + modB + modA (relation type not given)
L-Cystine is linked to the complex of PLES_03091 [tcyB] + PLES_03101 [tcyA] (relation type not given)
L-Amino acid is linked to PLES_11161 [aapJ] (relation type not given)
Lipoprotein is linked to the complex of PLES_20751 [lolD] + PLES_20741 [lolC_E_F]/PLES_20761 [lolC_E_F] (relation type not given)
Putrescine is linked to the complex of spuH + spuF + spuD group (spuD, spuE, PLES_02911 [potF], PLES_23931 [potF], PLES_25961 [potF], PLES_40031 [potF]) + spuG (relation type not given)
L-Arginine/L-Ornithine is linked to the complex of aotP + aotQ + aotM + aotJ/PLES_11091 [aotJ] (relation type not given)
Lipopolysaccharide is linked to the complex of PLES_48401 [lptB] + PLES_11471 [lptG] + PLES_11461 [lptF] (relation type not given)
Heme is linked to the complex of ccmA + ccmB + ccmC (relation type not given)
Maltose/Maltodextrin is linked to PLES_29621 [malK]/PLES_18811 [msmX] (relation type not given)
Betaine/Choline/L-Proline is linked to the complex of PLES_54841 [proV]/PLES_57711 [proV] + PLES_54851 [proW]/PLES_57721 [proW] + PLES_00291 [proX] group (PLES_00291 [proX], PLES_18311 [proX], PLES_54861 [proX], PLES_54931 [proX], PLES_57731 [proX], PLES_57841 [proX]) (relation type not given)
Betaine/Choline/L-Proline is linked to the complex of PLES_10861 [opuA] + PLES_10871 [opuBD]/PLES_10891 [opuBD] + PLES_10881 [opuC] (relation type not given)
Galactose oligosaccharide/Cyclomaltodextrin/Maltodextrin is linked to PLES_29621 [malK]/PLES_18811 [msmX] (relation type not given)
Hydroxyproline is linked to the complex of PLES_40521 [lhpP] + PLES_40541 [lhpM] + PLES_40561 [lhpO] + PLES_40551 [lhpN] (relation type not given)
L-Lysine/L-Arginine/L-Ornithine is linked to the complex of PLES_55451 [putative lysine/arginine/ornithine/histidine/octopine transport system permease protein] + PLES_55431 [putative lysine/arginine/ornithine/histidine/octopine transport system ATP-binding protein] + PLES_55461 [putative lysine/arginine/ornithine/histidine/octopine transport system permease protein] + PLES_55441 [putative lysine/arginine/ornithine/histidine/octopine transport system substrate-binding protein] (relation type not given)
L-Valine/L-Leucine/L-Isoleucine is linked to the complex of braG/PLES_52951 [livF] + braF/PLES_52961 [livG] + braE/PLES_52971 [livM] + braD/PLES_52981 [livH] + amiC/braC/PLES_52991 [livK] (relation type not given)
Melibiose/Raffinose/Isomaltotriose is linked to PLES_18811 [msmX] (relation type not given)
Mannitol/D-Sorbitol is linked to the complex of PLES_29621 [malK]/PLES_18811 [msmX] + PLES_29631 [smoG] + PLES_29641 [smoF] + PLES_29651 [smoE] (relation type not given)
D-Methionine is linked to the complex of PLES_29531 [metN]/PLES_58991 [metN] + PLES_29521 [metI]/PLES_59001 [metI] + PLES_10451 [metQ]/PLES_29541 [metQ]/PLES_59011 [metQ] (relation type not given)
Urea is linked to the complex of PLES_52481 [urtE] + PLES_52471 [urtD] + PLES_52461 [urtC] + PLES_52451 [urtB] + PLES_52441 [urtA] (relation type not given)
Sucrose/Maltose/alpha,alpha-Trehalose is linked to PLES_18811 [msmX] (relation type not given)
Dipeptide/Heme/5-Aminolevulinate is linked to the complex of PLES_48861 [dppF] + PLES_48851 [dppD] + PLES_48841 [dppC] + PLES_48831 [dppB] + PLES_48761 [dppA] group (PLES_48761 [dppA], PLES_48771 [dppA], PLES_48801 [dppA], PLES_48821 [dppA], PLES_57121 [dppA]) (relation type not given)
alpha,alpha-Trehalose/Maltose is linked to PLES_29621 [malK] (relation type not given)
Cellobiose is linked to PLES_18811 [msmX] (relation type not given)
alpha-1,5-L-Arabinobiose/alpha-1,5-L-Arabinotriose/alpha-1,5-L-Arabinotetraose is linked to PLES_18811 [msmX] (relation type not given)
Chitobiose is linked to PLES_18811 [msmX] (relation type not given)
Phospholipid is linked to the complex of PLES_18551 [mlaF]/PLES_48351 [mlaF] + PLES_18561 [mlaE]/PLES_48341 [mlaE] + PLES_48321 [mlaC] + PLES_18541 [mlaD]/PLES_48331 [mlaD] + PLES_48311 [mlaB] (relation type not given)
Vitamin B12 is linked to PLES_09311 [btuF] (relation type not given)
Coelichelin/Fe-enterobactin is linked to the complex of fepB + fepD + fepC + fepG (relation type not given)
D-Glucose/D-Mannose is linked to the complex of PLES_18811 [msmX] + PLES_18801 [gtsC] + PLES_18791 [gtsB] + PLES_18781 [gtsA] (relation type not given)
Adenosine/Inosine/Uridine is linked to the complex of PLES_01471 [bmpA] + PLES_01391 [nupC] + PLES_01371 [nupA] + PLES_01381 [nupB] (relation type not given)
Zinc cation is linked to the complex of znuC/PLES_28881 [znuC] + znuB/PLES_28871 [znuB] + PLES_28891 [znuA]/PLES_58941 [znuA] (relation type not given)
AI-2/D-Ribose/D-Xylose is linked to the complex of rbsA + rbsC + rbsB (relation type not given)

## Genes
cysP (PLES_39191): sulfate-binding protein of ABC transporter [K02048]
sbp (PLES_02791): sulfate-binding protein precursor [K23163]
cysT (PLES_02781): sulfate transport protein CysT [K02046]
cysW (PLES_02771): sulfate transport protein CysW [K02047]
cysA (PLES_02761): sulfate transport protein CysA [K02045; EC 7.3.2.3]
PLES_10381: probable periplasmic taurine-binding protein precursor [K15551]
PLES_10401: probable permease of ABC taurine transporter [K15552]
PLES_10391: probable ATP-binding component of ABC taurine transporter [K10831; EC 7.6.2.7]
PLES_01871: probable binding protein component of ABC transporter [K15553]
PLES_16111: putative sulfonate binding protein [K15553]
PLES_16151: putative ABC-type transporter periplasmic sulfonate-binding protein [K15553]
PLES_25711: putative periplasmic aliphatic sulfonate-binding protein [K15553]
PLES_25741: putative periplasmic aliphatic sulfonate-binding protein [K15553]
PLES_25751: putative periplasmic aliphatic sulfonate-binding protein [K15553]
PLES_25761: putative periplasmic aliphatic sulfonate-binding protein [K15553]
PLES_29951: putative ABC transporter, periplasmic binding protein [K15553]
PLES_30081: hypothetical protein [K15553]
PLES_01861: probable permease of ABC transporter [K15554]
PLES_16121: probable permease of ABC transporter [K15554]
PLES_16171: probable permease of ABC transporter [K15554]
PLES_29971: probable permease of ABC transporter [K15554]
PLES_30091: probable permease of ABC transporter [K15554]
PLES_01851: probable ATP-binding component of ABC transporter [K15555; EC 7.6.2.14]
PLES_16131: probable ATP-binding component of ABC transporter [K15555; EC 7.6.2.14]
PLES_16181: probable ATP-binding component of ABC transporter [K15555; EC 7.6.2.14]
PLES_29961: probable ATP-binding component of ABC transporter [K15555; EC 7.6.2.14]
PLES_30101: probable ATP-binding component of ABC transporter [K15555; EC 7.6.2.14]
modA (PLES_34611): molybdate-binding periplasmic protein precursor ModA [K02020]
modB (PLES_34621): molybdenum transport protein ModB [K02018]
modC (PLES_34631): molybdenum transport protein ModC [K02017; EC 7.3.2.5]
PLES_56111: probable binding protein component of ABC iron transporter [K02012]
PLES_56101: probable permease of ABC iron transporter [K02011]
PLES_14951: probable ATP-binding component of ABC transporter [K02010; EC 7.2.2.7]
PLES_03191: probable binding protein component of ABC transporter [K11069]
potD (PLES_14251): polyamine transport protein PotD [K11069]
PLES_03201: probable permease of ABC transporter [K11070]
potC (PLES_14261): polyamine transport protein PotC [K11070]
PLES_03211: probable permease of ABC transporter [K11071]
potB (PLES_14271): polyamine transport protein PotB [K11071]
PLES_03221: probable ATP-binding component of ABC transporter [K11072; EC 7.6.2.11]
potA (PLES_14281): polyamine transport protein PotA [K11072; EC 7.6.2.11]
PLES_02911: probable periplasmic polyamine binding protein [K11073]
spuD (PLES_02961): polyamine transport protein [K11073]
spuE (PLES_02971): polyamine transport protein [K11073]
PLES_23931: probable periplasmic spermidine/putrescine-binding protein [K11073]
PLES_25961: probable periplasmic spermidine/putrescine-binding protein [K11073]
PLES_40031: probable periplasmic spermidine/putrescine-binding protein [K11073]
spuH (PLES_03001): polyamine transport protein PotI [K11074]
spuG (PLES_02991): polyamine transport protein PotH [K11075]
spuF (PLES_02981): polyamine transport protein PotG [K11076; EC 7.6.2.16]
PLES_00291: putative glycine betaine/L-proline ABC transporter, periplasmic substrate-binding protein [K02002]
PLES_18311: probable glycine betaine-binding protein precursor [K02002]
PLES_54861: probable binding protein component of ABC transporter [K02002]
PLES_54931: putative ABC transporter, periplasmic substrate-binding protein [K02002]
PLES_57731: putative glycine betaine/L-proline ABC transporter, periplasmic component [K02002]
PLES_57841: putative glycine betaine/L-proline ABC transporter, periplasmic substrate-binding protein [K02002]
PLES_54851: probable permease of ABC transporter [K02001]
PLES_57721: probable permease of ABC transporter [K02001]
PLES_54841: probable ATP-binding component of ABC transporter [K02000; EC 7.6.2.9]
PLES_57711: probable ATP-binding component of ABC transporter [K02000; EC 7.6.2.9]
PLES_10881: probable binding protein component of ABC transporter [K05845]
PLES_10871: probable permease of ABC transporter [K05846]
PLES_10891: probable permease of ABC transporter [K05846]
PLES_10861: probable ATP-binding component of ABC transporter [K05847; EC 7.6.2.9]
PLES_29621: probable ATP-binding component of ABC maltose/mannitol transporter [K10111; EC 7.5.2.-]
PLES_18811: probable ATP-binding component of ABC transporter [K10112; EC 7.5.2.-]
PLES_29651: probable binding protein component of ABC maltose/mannitol transporter [K10227]
PLES_29641: probable binding-protein-dependent maltose/mannitol transport protein [K10228]
PLES_29631: probable binding-protein-dependent maltose/mannitol transport protein [K10229]
PLES_48321: putative toluene tolerance protein [K07323]
PLES_18541: ABC-type transporter, periplasmic component [K02067]
PLES_48331: conserved hypothetical protein [K02067]
PLES_18561: probable permease of ABC transporter [K02066]
PLES_48341: probable permease of ABC transporter [K02066]
PLES_48311: conserved hypothetical protein [K07122]
PLES_18551: probable ATP-binding component of ABC transporter [K02065]
PLES_48351: probable ATP-binding component of ABC transporter [K02065]
PLES_01471: putative basic membrane protein (bmp) [K07335]
PLES_01381: probable permease of ABC transporter [K23535]
PLES_01391: probable permease of ABC transporter [K23536]
PLES_01371: probable ATP-binding component of ABC transporter [K23537]
PLES_18781: probable binding protein component of ABC sugar transporter [K17315]
PLES_18791: probable permease of ABC sugar transporter [K17316]
PLES_18801: probable permease of ABC sugar transporter [K17317]
rbsB (PLES_33771): binding protein component precursor of ABC ribose transporter [K10439]
rbsC (PLES_33751): membrane protein component of ABC ribose transporter [K10440]
rbsA (PLES_33761): ribose transport protein RbsA [K10441; EC 7.5.2.7]
PLES_27461: putative ABC-type periplasmic phosphate-binding protein [K02040]
pstS (PLES_57641): phosphate ABC transporter, periplasmic phosphate-binding protein, PstS [K02040]
pstC (PLES_57631): membrane protein component of ABC phosphate transporter [K02037]
pstA (PLES_57621): membrane protein component of ABC phosphate transporter [K02038]
pstB (PLES_57611): ATP-binding component of ABC phosphate transporter [K02036; EC 7.3.2.1]
PLES_16771: binding protein component of ABC phosphonate transporter [K02044]
PLES_17521: putative ABC-type phosphate/phosphonate transport system, periplasmic component [K02044]
phnE (PLES_16781): phosphonate transport protein PhnE [K02042]
PLES_17491: probable permease of ABC transporter [K02042]
PLES_17501: probable permease of ABC transporter [K02042]
phnC (PLES_16761): ATP-binding component of ABC phosphonate transporter [K02041; EC 7.3.2.2]
PLES_17511: probable ATP-binding component of ABC transporter [K02041; EC 7.3.2.2]
hisM (PLES_21391): histidine transport system permease HisM [K10015]
hisQ (PLES_21401): histidine transport system permease HisQ [K10016]
hisP (PLES_21381): histidine transport protein HisP [K10017; EC 7.4.2.1]
hisJ (PLES_21411): periplasmic histidine-binding protein HisJ [K10014]
PLES_38391: probable binding protein component of ABC transporter [K10001]
PLES_38411: probable permease of ABC transporter [K10002]
PLES_38401: probable permease of ABC transporter [K10003]
PLES_38421: probable ATP-binding component of ABC transporter [K10004; EC 7.4.2.1]
PLES_11161: probable amino acid-binding protein [K09969]
PLES_03101: probable binding protein component of ABC transporter [K02424]
PLES_03091: probable permease of ABC transporter [K10009]
PLES_11091: probable amino acid binding protein [K10022]
aotJ (PLES_44281): arginine/ornithine binding protein AotJ [K10022]
aotM (PLES_44261): arginine/ornithine transport protein AotM [K10023]
aotQ (PLES_44271): arginine/ornithine transport protein AotQ [K10024]
aotP (PLES_44241): arginine/ornithine transport protein AotP [K10025; EC 7.4.2.1]
PLES_55441: probable periplasmic binding protein [K23055]
PLES_55451: probable permease of ABC transporter [K23056]
PLES_55461: probable permease of ABC transporter [K23057]
PLES_55431: probable ATP-binding component of ABC transporter [K23058; EC 7.4.2.1]
PLES_40521: probable binding protein component of ABC transporter [K23061]
PLES_40541: probable permease of ABC transporter [K23062]
PLES_40551: probable permease of ABC transporter [K23063]
PLES_40561: probable ATP-binding component of ABC transporter [K23064; EC 7.4.2.1]
amiC (PLES_17001): aliphatic amidase expression-regulating protein [K01999]
braC (PLES_42481): branched-chain amino acid transport protein BraC [K01999]
PLES_52991: probable binding protein component of ABC transporter [K01999]
braD (PLES_42491): branched-chain amino acid transport protein BraD [K01997]
PLES_52981: probable permease of ABC branched chain amino acid transporter [K01997]
braE (PLES_42501): branched-chain amino acid transport protein BraE [K01998]
PLES_52971: probable permease of ABC branched-chain amino acid transporter [K01998]
braF (PLES_42511): branched-chain amino acid transport protein BraF [K01995]
PLES_52961: probable ATP-binding component of ABC transporter [K01995]
braG (PLES_42521): branched-chain amino acid transport protein BraG [K01996]
PLES_52951: probable ATP-binding component of ABC transporter [K01996]
PLES_10451: conserved hypothetical protein [K02073]
PLES_29541: putative ABC transporter, periplasmic binding protein [K02073]
PLES_59011: probable TonB-dependent receptor [K02073]
PLES_29521: probable permease of ABC transporter [K02072]
PLES_59001: probable permease of ABC transporter [K02072]
PLES_29531: probable ATP-binding component of ABC transporter [K02071]
PLES_58991: probable ATP-binding component of ABC transporter [K02071]
PLES_52441: putative branched-chain amino acid ABC transporter, periplasmic component [K11959]
PLES_52451: probable permease of ABC transporter [K11960]
PLES_52461: probable permease of ABC transporter [K11961]
PLES_52471: probable ATP-binding component of ABC transporter [K11962]
PLES_52481: probable ATP-binding component of ABC transporter [K11963]
PLES_48761: probable binding protein component of ABC transporter [K12368]
PLES_48771: probable binding protein component of ABC transporter [K12368]
PLES_48801: probable binding protein component of ABC transporter [K12368]
PLES_48821: probable binding protein component of ABC transporter [K12368]
PLES_57121: probable binding protein component of ABC dipeptide transporter [K12368]
PLES_48831: probable permease of ABC transporter [K12369]
PLES_48841: probable permease of ABC transporter [K12370]
PLES_48851: probable ATP-binding component of ABC transporter [K12371]
PLES_48861: probable ATP-binding component of ABC dipeptide transporter [K12372]
PLES_32631: probable binding protein component of ABC transporter [K13893]
PLES_35161: probable solute-binding protein [K13893]
PLES_35171: probable binding protein component of ABC transporter [K13893]
PLES_32621: probable permease of ABC transporter [K13894]
PLES_35181: probable permease of ABC transporter [K13894]
PLES_32611: probable permease of ABC transporter [K13895]
PLES_35191: probable permease of ABC transporter [K13895]
PLES_32601: probable ATP-binding component of ABC transporter [K13896]
PLES_35201: probable ATP-binding component of ABC transporter [K13896]
fepB (PLES_07681): ferrienterobactin-binding periplasmic protein precursor FepB [K23185]
fepD (PLES_07671): ferric enterobactin transport protein FepD [K23186]
fepG (PLES_07661): ferric enterobactin transport protein FepG [K23187]
fepC (PLES_07691): ferric enterobactin transport protein FepC [K23188; EC 7.2.2.17, 7.2.2.-]
PLES_09311: putative ABC transporter [K06858]
PLES_28891: probable adhesion protein [K09815]
PLES_58941: probable adhesin [K09815]
PLES_28871: probable permease of ABC transporter [K09816]
znuB (PLES_58971): permease of ABC zinc transporter ZnuB [K09816]
PLES_28881: probable ATP-binding component of ABC transporter [K09817; EC 7.2.2.20]
znuC (PLES_58961): zinc transport protein ZnuC [K09817; EC 7.2.2.20]
PLES_24261: probable permease of ABC-2 transporter [K09690]
wzm (PLES_58461): membrane subunit of A-band LPS efflux transporter [K09690]
wzt (PLES_58451): ABC subunit of A-band LPS efflux transporter [K09691; EC 7.5.2.14]
PLES_20741: putative lipoprotein releasing system, permease protein [K09808]
PLES_20761: putative lipoprotein releasing system, permease protein [K09808]
PLES_20751: probable ATP-binding component of ABC transporter [K09810; EC 7.6.2.-]
PLES_39351: putative heme exporter protein [K02196]
ccmC (PLES_39361): heme exporter protein CcmC [K02195]
ccmB (PLES_39371): heme exporter protein CcmB [K02194]
ccmA (PLES_39381): heme exporter protein CcmA [K02193; EC 7.6.2.5]
PLES_11461: putative permease [K07091]
PLES_11471: putative permease [K11720]
PLES_48401: probable ATP-binding component of ABC transporter [K06861; EC 7.5.2.5]
nosY (PLES_16661): NosY protein [K19341]
ftsX (PLES_03721): cell division protein FtsX [K09811]
ftsE (PLES_03711): cell division protein FtsE [K09812]
msbA (PLES_53861): transport protein MsbA [K11085; EC 7.5.2.6]
PLES_07841: probable toxin transporter [K13409]
PLES_18391: probable ATP-binding/permease fusion ABC transporter [K18893]
PLES_34471: probable ATP-binding/permease fusion ABC transporter [K12541]
hasD (PLES_16551): transport protein HasD [K12536]
aprD (PLES_40661): alkaline protease secretion protein AprD [K12536]
PLES_29121: probable ATP-binding/permease fusion ABC transporter [K05685; EC 7.6.2.-]
pvdE (PLES_28991): pyoverdine biosynthesis protein PvdE [K06160]
pvdE2 (PLES_29021): PvdE [K06160]
pvdE3 (PLES_29051): PvdE [K06160]

## Compounds on the reference map, across all species
Orthophosphate; L-Glutamate; D-Glucose; Heme; Manganese; Glycine; Zinc cation; L-Alanine; L-Lysine; L-Aspartate; Glutathione; Sulfate; L-Arginine; L-Glutamine; L-Serine; Copper; L-Ornithine; L-Phenylalanine; Urea; Nitrite; Sucrose; sn-Glycerol 3-phosphate; D-Fructose; Oligopeptide; Dipeptide; Choline; Glycerol; Biotin; D-Ribose; L-Leucine; Putrescine; L-Histidine; myo-Inositol; N-Acetyl-D-glucosamine; L-Proline; L-Amino acid; D-Mannose; Cobalt ion; D-Xylose; L-Valine; Cellobiose; L-Threonine; Maltose; Adenosine; Lactose; Nitrate; Taurine; Riboflavin; L-Arabinose; HCO3-; Nickel; Inosine; Uridine; Spermidine; Thiosulfate; Deoxyguanosine; D-Galacturonate; Lipopolysaccharide; Thiamine; Xylitol; Guanosine; Mannitol; L-Isoleucine; 5-Aminolevulinate; Pectate; Cytidine; Carnitine; L-Cystine; Raffinose; Erythritol; Deoxyuridine; Deoxyadenosine; Betaine; D-Sorbitol; D-Methionine; Phospholipid; Deoxycytidine; Choline sulfate; Cyclomaltodextrin; alpha,alpha-Trehalose; Orthophosphoric monoester; Hydroxyproline; Inositol 1-phosphate; 4-Trimethylammoniobutanoate; 4-Amino-5-hydroxymethyl-2-methylpyrimidine; Sodium cation; Cyanate; D-Allose; Phthalate; Xylobiose; Bacitracin; Chitobiose; Nopaline; D-Rhamnose; Xanthosine; Lipoprotein; Maltotriose; Maltodextrin; Oleandomycin; Isomaltotriose; Digalacturonate; 2-Aminoethylphosphonate; Galactose oligosaccharide; Methyl beta-D-galactoside; (E)-4-(Trimethylammonio)but-2-enoate; Octopine; Ciprofloxacin; Melibiose; Deoxyinosine; Vitamin B12; Fe(III)hydroxamate; Fe(III)dicitrate; Fe-enterobactin; Molybdate; Norfloxacin; Capsular polysaccharide; Lipo-oligosaccharide; Teichoic acid; Hemine; Sparfloxacin; Moxifloxacin; Polymyxin B; Colistin sulfate; Fe2+; Fe3+; Alkanesulfonate; Coelichelin; AI-2; Mannopine; Nickel(2+); N-Formyl-4-amino-5-aminomethyl-2-methylpyrimidine; alpha-1,5-L-Arabinobiose; alpha-1,5-L-Arabinotriose; alpha-1,5-L-Arabinotetraose; Aldotetraouronic acid; Tungstate; D-Galactofuranose; S-Methyl-L-cysteine; Maltotetraose
